Fatty acid oxidation in Eggerthella lenta
Subsystem of Eggerthella_lenta_ATCC_25559 (turnbaughlab/2022_Elenta_metabolicReconstructions), a genome-scale metabolic model of Eggerthella lenta. It holds 5 reactions and 12 genes.

- H2O + O-Acylcarnitine <-> R total + L-Carnitine + H+ in the cytosol. O-Acylcarnitine acylhydrolase, encoded by Eggerthella_lenta_ATCC25559.CDS.3338_CDS or Eggerthella_lenta_ATCC25559.CDS.3338.
- L-Carnitine + crotonobetainyl-CoA <-> L-Carnitinyl-CoA + crotonobetaine in the cytosol. crotonobetainyl-CoA: carnitine CoA transferase (EC 2.8.3.21), encoded by Eggerthella_lenta_ATCC25559.CDS.2445_CDS or Eggerthella_lenta_ATCC25559.CDS.2445.
- acyl carrier protein + Acetyl-CoA <-> Acetyl-ACP + CoA in the cytosol. Acetyl Coenzyme A Acp Transacylase (EC 2.3.1.-, 2.3.1.179, 2.3.1.180), encoded by (Eggerthella_lenta_ATCC25559.CDS.2264_CDS or Eggerthella_lenta_ATCC25559.CDS.2264) and (Eggerthella_lenta_ATCC25559.CDS.1661_CDS or Eggerthella_lenta_ATCC25559.CDS.1661).
- acyl carrier protein + Malonyl-CoA <-> CoA + Malonyl-[acyl-carrier protein] in the cytosol. Malonyl Coenzyme A-Acp Transacylase (EC 2.3.1.-, 2.3.1.0, 2.3.1.39), encoded by Eggerthella_lenta_ATCC25559.CDS.1663_CDS or Eggerthella_lenta_ATCC25559.CDS.1663.
- O2 + Palmitoyl-CoA (n-C16:0CoA) + All-trans-Retinol <-> Retinyl Palmitate + CoA + H2O in the cytosol. Palmitoyl-CoA:retinol O-acyltransferase, encoded by Eggerthella_lenta_ATCC25559.CDS.75_CDS or Eggerthella_lenta_ATCC25559.CDS.75.